S51_minglc_871_04-11-2021 (andreas-wagner-uzh/community-assembly-2022), a genome-scale metabolic model of an organism or community that the file does not name: subsystems with one or two reactions
The model file names no subsystems; reactions are grouped by the subsystem or pathway that their identifiers have in BiGG, VMH, KEGG or MetaCyc, so a group may be only a fragment of its pathway.

- L-Glutamine <=> D-Glutamine in the cytosol. L-Glutamine racemase, no gene assigned.
Subsystem: D-Glutamine and D-glutamate metabolism

- O2 + L-Gulonolactone => H2O2 + L-xylo-Hexulonolactone in the cytosol. L-gulono-1,4-lactone:oxygen 3-oxidoreductase, no gene assigned.
Subsystem: Ascorbate and aldarate metabolism

- Oxaloacetate + pydam <=> L-Aspartate + pydx in the cytosol. Pyridoxamine:oxaloacetate aminotransferase, no gene assigned.
- 2-Oxoglutarate + pydam <=> glu-D + pydx in the cytosol. pyridoxamine:2-oxoglutarate aminotransferase, no gene assigned.
Subsystem: Vitamin B6 metabolism

- H2O + NADP + Benzaldehyde => NADPH + H+ + Benzoate in the cytosol. benzaldehyde:NADP+ oxidoreductase, no gene assigned.
Subsystem: Toluene degradation

- NAD + skm <=> NADH + H+ + 3dhsk in the cytosol. shikimate:NAD+ 3-oxidoreductase, no gene assigned.
- NADP + pphn <=> NADPH + CO2 + H+ + p-hydroxyphenylpyruvate in the cytosol. Prephenate:NADP+ oxidoreductase(decarboxylating), no gene assigned.
Subsystem: Phenylalanine, tyrosine and tryptophan biosynthesis

- H2O + 14dhncoa => CoA + 1-4-Dihydroxy-2-naphthoate in the cytosol. rxn05023, no gene assigned.
- NADPH + O2 + H+ + 2-Octaprenylphenol => H2O + NADP + 2-Octaprenyl-6-hydroxyphenol in the cytosol. rxn03394, no gene assigned.
Subsystem: Ubiquinone and other terpenoid-quinone biosynthesis

- (Z)-Phenylacetaldehyde oxime => H2O + Benzyl cyanide in the cytosol. (Z)-phenylacetaldehyde-oxime hydro-lyase, no gene assigned.
Subsystem: Cyanoamino acid metabolism

- NADP + 2dhguln <=> NADPH + H+ + 25dkglcn in the cytosol. 2-dehydro-D-gluconate:NADP+ 2-oxidoreductase, no gene assigned.
Subsystem: ketogluconate metabolism

- NADPH + O2 + H+ + Methane <=> H2O + NADP + meoh in the cytosol. methane,NADPH:oxygen oxidoreductase (hydroxylating), no gene assigned.
Subsystem: methane oxidation to methanol I

- NAD + icit <=> NADH + CO2 + 2-Oxoglutarate + H+ in the cytosol. Isocitrate:NAD+ oxidoreductase (decarboxylating), no gene assigned.
Subsystem: Citrate cycle (TCA cycle)

- Pyruvate + Glyceraldehyde3-phosphate => CO2 + dxyl5p in the cytosol. 1-Deoxy-D-xylulose-5-phosphate pyruvate-lyase (carboxylating), no gene assigned.
- Glycine => 2 H+ + dhgly in the cytosol. glycine oxidase, no gene assigned.
Subsystem: Thiamine metabolism

- D-fructose-6-phosphate + Glyceraldehyde3-phosphate => D-Xylulose5-phosphate + D-Erythrose4-phosphate in the cytosol. D-Fructose 6-phosphate:D-glyceraldehyde-3-phosphate glycolaldehyde, no gene assigned.
- Glycerone-phosphate + D-Erythrose4-phosphate => s17bp in the cytosol. Sedoheptulose 1,7-bisphosphate D-glyceraldehyde-3-phosphate-lyase, no gene assigned.
Subsystem: Carbon fixation in photosynthetic organisms

- NADP + 11-cis-Retinol <=> NADPH + H+ + 11-cis-Retinal in the cytosol. 11-cis-retinol: NADP+ oxidoreductase, no gene assigned.
- NADP + Retinol <=> NADPH + H+ + Retinal in the cytosol. retinol: NADP+ oxidoreductase, no gene assigned.
Subsystem: Retinol metabolism

- ATP + CoA + 4-Chlorobenzoate => PPi + AMP + 4-Chlorobenzoyl-CoA in the cytosol. 4-Chlorobenzoate:CoA ligase, no gene assigned.
- H2O + 4-Chlorobenzoyl-CoA => H+ + cl + 4-Hydroxybenzoyl-CoA in the cytosol. 4-Chlorobenzoyl CoA chlorohydrolase, no gene assigned.
Subsystem: Fluorobenzoate degradation

- 3sala => CO2 + Hypotaurine in the cytosol. 3-Sulfino-L-alanine carboxy-lyase, no gene assigned.
Subsystem: Taurine and hypotaurine metabolism

- NADPH + H+ + h2mb4p => H2O + NADP + dmpp in the cytosol. dimethyallyl diphosphate:NADP+ oxidoreductase, no gene assigned.
Subsystem: Terpenoid backbone biosynthesis

- gamma-Carotene => beta-Carotene in the cytosol. rxn11574, no gene assigned.
- L-Ascorbate + Violaxanthin => H2O + Dehydroascorbate + Antheraxanthin in the cytosol. violaxanthin:ascorbate oxidoreductase, no gene assigned.
Subsystem: Carotenoid biosynthesis

- S-Adenosyl-L-methionine + Dimethylglycine <=> S-Adenosyl-homocysteine + glyb in the cytosol. S-adenosyl-L-methionine:N,N-dimethylglycine N-methyltransferase, no gene assigned.
Subsystem: glycine betaine biosynthesis IV (from glycine)

- S-Adenosyl-L-methionine + UroporphyrinogenIII <=> S-Adenosyl-homocysteine + Precorrin 1 in the cytosol. S-adenosyl-L-methionine:uroporphyrinogen-III C-methyltransferase, no gene assigned.
Subsystem: adenosylcobalamin biosynthesis II (aerobic)

- NAD + 2-(S)-Hydroxypropyl-CoM <=> NADH + H+ + 2-Oxopropyl-CoM in the cytosol. 2-(2-(S)-Hydroxypropylthio)ethanesulfonate dehydrogenase, no gene assigned.
- NADH + O2 + H+ + Propene <=> H2O + NAD + (S)-1,2-Epoxypropane in the cytosol. alkene,NADH:oxygen oxidoreductase, no gene assigned.
Subsystem: propene degradation

- H2O + NAD + Hexadecanal <=> NADH + H+ + hdca in the cytosol. Palmitaldehyde:NAD+ oxidoreductase, no gene assigned.
Subsystem: Fatty Acid Degradation

- urea + 2-Oxo-5-aminovalerate <=> H2O + 2-Oxo-5-guanidinopentanoate in the cytosol. rxn02327, no gene assigned.
Subsystem: L-arginine degradation XI

- NADP + (R)-3-(4-Hydroxyphenyl)lactate <=> NADPH + H+ + p-hydroxyphenylpyruvate in the cytosol. (R)-3-(4-hydroxyphenyl)lactate:NADP+ 2-oxidoreductase, no gene assigned.
Subsystem: rosmarinic acid biosynthesis I

- NADH + H+ + Provitamin D3 => NAD + Cholesterol in the cytosol. Cholesterol:NAD+ delta7-oxidoreductase, no gene assigned.
Subsystem: Steroid biosynthesis

- ichor => Pyruvate + SALC in the cytosol. rxn04454, no gene assigned.
Subsystem: Biosynthesis of siderophore group nonribosomal peptides

- HMG-CoA => Acetyl-CoA + acac in the cytosol. (S)-3-Hydroxy-3-methylglutaryl-CoA acetoacetate-lyase, no gene assigned.
- Succinyl-CoA + acac <=> Succinate + aacoa in the cytosol. Succinyl-CoA:3-oxo-acid CoA-transferase, no gene assigned.
Subsystem: Synthesis and degradation of ketone bodies

- H2O + NAD + glyald <=> NADH + H+ + glyc-R in the cytosol. D-Glyceraldehyde:NAD+ oxidoreductase, no gene assigned.
- NADP + glyc <=> NADPH + H+ + dha in the cytosol. Glycerol:NADP+ 2-oxidoreductase, no gene assigned.
Subsystem: Glycerolipid metabolism

- H2O + O2 + L-Isoleucine <=> NH3 + H2O2 + 3mop in the cytosol. L-Isoleucine:oxygen oxidoreductase (deaminating), no gene assigned.
Subsystem: Valine, leucine and isoleucine degradation

- Methylmalonyl-CoA <=> CO2 + Propionyl-CoA in the cytosol. Methylmalonyl-CoA carboxy-lyase, no gene assigned.
Subsystem: conversion of succinate to propanoate

- H2CO3 <=> H2O + CO2 in the cytosol. Carbonic acid hydro-lyase, no gene assigned.
- cbm <=> CO2 + NH3 in the cytosol. carbamate hydro-lyase, no gene assigned.
Subsystem: Nitrogen metabolism

- H2O + citr-L <=> CO2 + NH3 + Ornithine in the cytosol. L-Citrulline N5-carbamoyldihydrolase, no gene assigned.
Subsystem: L-proline biosynthesis II (from arginine)

- 2-Chloro-5-oxo-2,5-dihydrofuran-2-acetate => Cl- + 4-Carboxymethylenebut-2-en-4-olide in the cytosol. rxn06711, no gene assigned.
Subsystem: Chlorocyclohexane and chlorobenzene degradation

- NADH + O2 + H+ + SALC => H2O + NAD + CO2 + Catechol in the cytosol. salicylate,NADH:oxygen oxidoreductase (1-hydroxylating,, no gene assigned.
Subsystem: Dioxin degradation

- 6-Oxohexanoate <=> H2O + Cyclohexan-1,2-dione in the cytosol. rxn03456, no gene assigned.
- NADH + H+ + Cyclohexan-1,2-dione => NAD + 2-Hydroxycyclohexan-1-one in the cytosol. trans-Cyclohexane-1,2-diol:NAD+ 1-oxidoreductase, no gene assigned.
Subsystem: Caprolactam degradation

- H+ + DDE => cl + DDMU in the cytosol. rxn03580, no gene assigned.
Subsystem: DDT degradation

- 2-Oxoglutarate + D-Alanine <=> Pyruvate + glu-D in the cytosol. D-Alanine:2-oxoglutarate aminotransferase, no gene assigned.
Subsystem: D-Alanine metabolism

- ipdp + Geranylgeranyl diphosphate => PPi + pendp in the cytosol. GGTT, no gene assigned.
Subsystem: ophiobolin F biosynthesis

- NADPH + O2 + H+ + SALC => H2O + NADP + Gentisate in the cytosol. rxn07524, no gene assigned.
Subsystem: Naphthalene degradation

- NADPH + H+ + 3oodcoa => NADP + 3hodcoa in the cytosol. rxn07573, no gene assigned.
Subsystem: Biosynthesis of unsaturated fatty acids

- NADPH + H+ + (2E)-Tetradecenoyl-CoA => NADP + tdcoa in the cytosol. trans-Tetradec-2-enoyl-CoA reductase, no gene assigned.
- NADPH + H+ + dd2coa => NADP + ddcacoa in the cytosol. trans-Dodec-2-enoyl-CoA reductase, no gene assigned.
Subsystem: Fatty acid elongation

- O2 + 2 Eriodictyol chalcone <=> 2 H2O + 2 Aureusidin in the cytosol. 2',3,4,4',6'-pentahydroxychalcone:oxygen oxidoreductase, no gene assigned.
Subsystem: aurone biosynthesis

- NADPH + H+ + dTDP-3,4-dioxo-2,6-dideoxy-D-glucose <=> NADP + dTDP-4-oxo-2,6-dideoxy-alpha-D-glucose in the cytosol. dTDP-4-oxo-2,6-dideoxy-D-glucose:NADP+ 3-oxidoreductase, no gene assigned.
Subsystem: Polyketide sugar unit biosynthesis

- NADH + O2 + H+ + Terephthalate => NAD + Terephthalate-1,2-cis-dihydrodiol in the cytosol. benzene-1,4-dicarboxylate, NADH:oxygen oxidoreductase, no gene assigned.
Subsystem: Polycyclic aromatic hydrocarbon degradation

- NADH + O2 + H+ + tym => H2O + NAD + dopa in the cytosol. Monophenol,L-dopa:oxygen oxidoreductase, no gene assigned.
Subsystem: Isoquinoline alkaloid biosynthesis

- 2 H2O + Cyanuric acid => H2CO3 + Biuret in the cytosol. Cyanuric acid amidohydrolase, no gene assigned.
Subsystem: Atrazine degradation

- H2O + Cephalosporin C => Acetate + Deacetylcephalosporin C in the cytosol. Cephalosporin-C acetylhdrolase, no gene assigned.
Subsystem: Penicillin and cephalosporin biosynthesis

- TSH + Dehydroascorbate => L-Ascorbate + TSST in the cytosol. rxn12048, no gene assigned.
Subsystem: Glutathione metabolism

- NADP + DL-Glyceryl 1-phosphate <=> NADPH + H+ + Glycerone-phosphate in the cytosol. AraM, no gene assigned.
Subsystem: Glycerophospholipid metabolism

- NADPH + Acetyl-CoA + H+ + 3 Malonyl-CoA <=> H2O + NADP + 4 CoA + 3 CO2 + 6-Methylsalicylate in the cytosol. acyl-CoA:malonyl-CoA C-acyltransferase (decarboxylating,, no gene assigned.
Subsystem: patulin biosynthesis

- CoA + Biotinyl-5-AMP => AMP + Biotinyl-CoA in the cytosol. Biotinyl-5'-AMP:CoA ligase (AMP-forming), no gene assigned.
Subsystem: Biotin metabolism